Valine, leucine and isoleucine biosynthesis in Lentilactobacillus parabuchneri
Subsystem of Lactobacillus parabuchneri strain FAM23281 (Tjmoutinho/Lactobacillus), a genome-scale metabolic model of Lentilactobacillus parabuchneri. It holds 6 reactions and 4 genes.
The model file names no subsystems; reactions are grouped by the subsystem or pathway that their identifiers have in BiGG, VMH, KEGG or MetaCyc, so a group may be only a fragment of its pathway.

1. acetyl-CoA:3-methyl-2-oxobutanoate C-acetyltransferase (thioester-hydrolysing, carboxymethyl-forming) (rxn00902_c), EC 2.3.3.13, 4.1.3.12
   H2O + Acetyl-CoA + 3-Methyl-2-oxobutanoate => CoA + H+ + 2-Isopropylmalate  (cytosol)
   Genes: 152331__SBML_DOT!SBML_DOT__peg_._1030

2. 2-Isopropylmalate hydro-lyase (rxn02789_c), EC 4.2.1.33
   2-Isopropylmalate <=> H2O + 2-Isopropylmaleate  (cytosol)
   Genes: 152331__SBML_DOT!SBML_DOT__peg_._1033 or 152331__SBML_DOT!SBML_DOT__peg_._1032 or (152331__SBML_DOT!SBML_DOT__peg_._1032 and 152331__SBML_DOT!SBML_DOT__peg_._1033)

3. 3-Isopropylmalate hydro-lyase (rxn02811_c), EC 4.2.1.33
   3-Isopropylmalate <=> H2O + 2-Isopropylmaleate  (cytosol)
   Genes: 152331__SBML_DOT!SBML_DOT__peg_._1033 or 152331__SBML_DOT!SBML_DOT__peg_._1032 or (152331__SBML_DOT!SBML_DOT__peg_._1032 and 152331__SBML_DOT!SBML_DOT__peg_._1033)

4. 3-Isopropylmalate:NAD+ oxidoreductase (rxn03062_c), EC 1.1.1.85
   NAD + 3-Isopropylmalate <=> NADH + H+ + 2-isopropyl-3-oxosuccinate  (cytosol)
   Genes: 152331__SBML_DOT!SBML_DOT__peg_._1031 or 152331__SBML_DOT!SBML_DOT__peg_._1031

5. 2-Oxo-4-methyl-3-carboxypentanoate decarboxylation (rxn01208_c)
   H+ + 2-isopropyl-3-oxosuccinate => CO2 + 4MOP  (cytosol)
   Genes: 152331__SBML_DOT!SBML_DOT__peg_._1031

6. (2R,3S)-3-methylmalate:NAD+ oxidoreductase (rxn00735_c), EC 1.1.1.85
   NADH + CO2 + 2-Oxobutyrate <=> NAD + D-erythro-3-Methylmalate  (cytosol)
   Genes: 152331__SBML_DOT!SBML_DOT__peg_._1031